# Starch and sucrose metabolism - Curtobacterium sp. TC1
KEGG pathway curo00500
Organism: Curtobacterium sp. TC1 (Prokaryotes > Bacteria > Actinomycetota > Curtobacterium)
Genes are placed on KEGG's reference pathway by orthology. The organism may not use every step.
Only part of this genome's gene assignments is listed here.
Class: Metabolism > Carbohydrate metabolism

[Reactions]
- D-Glucose 1-phosphate <=> D-Glucose 6-phosphate (R08639, EC 5.4.2.2). Catalysed by phosphoglucomutase: pgm (KZI27_04925).
